A KEGG organism pathway
Organism: Adhaeribacter swui (Prokaryotes > Bacteria > Bacteroidota > Adhaeribacter)
Derived from the reference map by orthology, which does not show that the pathway is active here.

[Reaction sequence 1]
Step 1: beta-D-Glucose 6-phosphate => D-Glucono-1,5-lactone 6-phosphate. beta-D-Glucose 6-phosphate + NADP+ <=> D-Glucono-1,5-lactone 6-phosphate + NADPH + H+ (R02736, EC 1.1.1.363, 1.1.1.49). Catalysed by glucose-6-phosphate 1-dehydrogenase: zwf (HUW51_22410). Alternatively: beta-D-Glucose 6-phosphate + NAD+ <=> D-Glucono-1,5-lactone 6-phosphate + NADH + H+ (R10907, EC 1.1.1.363). Catalysed by glucose-6-phosphate 1-dehydrogenase: zwf.
Step 2: D-Glucono-1,5-lactone 6-phosphate => 6-Phospho-D-gluconate. D-Glucono-1,5-lactone 6-phosphate + H2O <=> 6-Phospho-D-gluconate (R02035, EC 3.1.1.31). Catalysed by 6-phosphogluconolactonase: pgl (HUW51_22405); 6-phosphogluconolactonase: HUW51_05330, HUW51_14750.
Step 3: 6-Phospho-D-gluconate => D-Ribulose 5-phosphate. 6-Phospho-D-gluconate + NADP+ <=> D-Ribulose 5-phosphate + CO2 + NADPH + H+ (R01528, EC 1.1.1.44). Catalysed by 6-phosphogluconate dehydrogenase: gndA (HUW51_22415). Alternatively: 6-Phospho-D-gluconate + NAD+ <=> D-Ribulose 5-phosphate + CO2 + NADH + H+ (R10221, EC 1.1.1.343). Catalysed by 6-phosphogluconate dehydrogenase: gndA.
Step 4: D-Ribulose 5-phosphate <=> D-Xylulose 5-phosphate (R01529, EC 5.1.3.1). Catalysed by ribulose-phosphate 3-epimerase: HUW51_20980.
Step 5: From the product of step 3: D-Ribulose 5-phosphate <=> D-Ribose 5-phosphate. D-Ribose 5-phosphate <=> D-Ribulose 5-phosphate (R01056, EC 5.3.1.6). Catalysed by ribose 5-phosphate isomerase B: rpiB (HUW51_07635), HUW51_22430.
Step 6: D-Ribose 5-phosphate + D-Xylulose 5-phosphate <=> Sedoheptulose 7-phosphate + D-Glyceraldehyde 3-phosphate. Sedoheptulose 7-phosphate + D-Glyceraldehyde 3-phosphate <=> D-Ribose 5-phosphate + D-Xylulose 5-phosphate (R01641, EC 2.2.1.1). Catalysed by transketolase: HUW51_13020, HUW51_13030, tkt (HUW51_22435).
Step 7: Sedoheptulose 7-phosphate + D-Glyceraldehyde 3-phosphate <=> D-Erythrose 4-phosphate + D-Fructose 6-phosphate (R08575, EC 2.2.1.2). Catalysed by transaldolase: fsa (HUW51_16170), tal (HUW51_22425).
Step 8: D-Erythrose 4-phosphate + D-Xylulose 5-phosphate <=> D-Fructose 6-phosphate + D-Glyceraldehyde 3-phosphate. D-Fructose 6-phosphate + D-Glyceraldehyde 3-phosphate <=> D-Erythrose 4-phosphate + D-Xylulose 5-phosphate (R01067, EC 2.2.1.1). Catalysed by transketolase: HUW51_13020, HUW51_13030, tkt.
Step 9: D-Fructose 6-phosphate <=> alpha-D-Glucose 6-phosphate. alpha-D-Glucose 6-phosphate <=> D-Fructose 6-phosphate (R13199, EC 5.3.1.9). Catalysed by glucose-6-phosphate isomerase: pgi (HUW51_06690).
Step 10: alpha-D-Glucose 6-phosphate <=> beta-D-Glucose 6-phosphate (R02739, EC 5.3.1.9). Catalysed by glucose-6-phosphate isomerase: pgi.

[Reaction sequence 2]
Step 1: alpha-D-Glucose => alpha-D-Glucose 6-phosphate. ATP + alpha-D-Glucose <=> ADP + alpha-D-Glucose 6-phosphate (R01786, EC 2.7.1.2). Catalysed by glucokinase: HUW51_17940. Alternatively: Polyphosphate + alpha-D-Glucose <=> Polyphosphate + alpha-D-Glucose 6-phosphate (R02189, EC 2.7.1.63). Catalysed by polyphosphate glucokinase: HUW51_17305.
Step 2: alpha-D-Glucose 6-phosphate <=> D-Fructose 6-phosphate. Reaction R13199 (pgi), as in step 9 of reaction sequence 1.
Step 3: D-Fructose 6-phosphate => D-Fructose 1,6-bisphosphate. ATP + D-Fructose 6-phosphate <=> ADP + D-Fructose 1,6-bisphosphate (R00756, EC 2.7.1.11). Catalysed by 6-phosphofructokinase 1: pfkA (HUW51_12985); 6-phosphofructokinase 2: HUW51_22840.
Step 4: D-Fructose 1,6-bisphosphate <=> Glycerone phosphate + D-Glyceraldehyde 3-phosphate (R01068, EC 4.1.2.13). Catalysed by fructose-bisphosphate aldolase, class II: fbaA (HUW51_03470).
Step 5: Glycerone phosphate <=> D-Glyceraldehyde 3-phosphate. D-Glyceraldehyde 3-phosphate <=> Glycerone phosphate (R01015, EC 5.3.1.1). Catalysed by triosephosphate isomerase (TIM): HUW51_04505.
Step 6: D-Glyceraldehyde 3-phosphate <=> 3-Phospho-D-glyceroyl phosphate. D-Glyceraldehyde 3-phosphate + Orthophosphate + NAD+ <=> 3-Phospho-D-glyceroyl phosphate + NADH + H+ (R01061, EC 1.2.1.12). Catalysed by glyceraldehyde 3-phosphate dehydrogenase (phosphorylating): gap (HUW51_01285).
Step 7: 3-Phospho-D-glyceroyl phosphate <=> 3-Phospho-D-glycerate. ATP + 3-Phospho-D-glycerate <=> ADP + 3-Phospho-D-glyceroyl phosphate (R01512, EC 2.7.2.3). Catalysed by phosphoglycerate kinase: HUW51_23300.
Step 8: 3-Phospho-D-glycerate <=> 2-Phospho-D-glycerate. 2-Phospho-D-glycerate <=> 3-Phospho-D-glycerate (R01518, EC 5.4.2.11, 5.4.2.12). Catalysed by 2,3-bisphosphoglycerate-dependent phosphoglycerate mutase: HUW51_02180; 2,3-bisphosphoglycerate-independent phosphoglycerate mutase: HUW51_08550.
Step 9: 2-Phospho-D-glycerate <=> Phosphoenolpyruvate. 2-Phospho-D-glycerate <=> Phosphoenolpyruvate + H2O (R00658, EC 4.2.1.11). Catalysed by enolase 1/2/3: eno (HUW51_00115), eno (HUW51_03180).
Step 10: Phosphoenolpyruvate => Pyruvate. ATP + Pyruvate <=> ADP + Phosphoenolpyruvate (R00200, EC 2.7.1.40). Catalysed by pyruvate kinase: pyk (HUW51_23685).

[Reaction sequence 3]
Step 1: Acetyl-CoA + Oxaloacetate <=> Citrate. Citrate + CoA <=> Acetyl-CoA + H2O + Oxaloacetate (R00351, EC 2.3.3.1). Catalysed by citrate synthase: HUW51_23235.
Step 2: Citrate => Isocitrate. Citrate <=> cis-Aconitate + H2O (R01325, EC 4.2.1.3). Catalysed by aconitate hydratase: HUW51_01295. Then: Isocitrate <=> cis-Aconitate + H2O (R01900, EC 4.2.1.3). Catalysed by aconitate hydratase: HUW51_01295. Alternatively: Citrate <=> Isocitrate (R01324, EC 4.2.1.3). Catalysed by aconitate hydratase: HUW51_01295.
Step 3: Isocitrate => 2-Oxoglutarate. Isocitrate + NADP+ <=> Oxalosuccinate + NADPH + H+ (R01899, EC 1.1.1.42). Catalysed by isocitrate dehydrogenase: HUW51_22165. Then: Oxalosuccinate <=> 2-Oxoglutarate + CO2 (R00268, EC 1.1.1.42). Catalysed by isocitrate dehydrogenase: HUW51_22165. Alternatively: Isocitrate + NADP+ <=> 2-Oxoglutarate + CO2 + NADPH + H+ (R00267, EC 1.1.1.42). Catalysed by isocitrate dehydrogenase: HUW51_22165. Alternatively: Isocitrate + NAD+ <=> 2-Oxoglutarate + CO2 + NADH + H+ (R00709, EC 1.1.1.41). Catalysed by isocitrate dehydrogenase (NAD+): HUW51_17230.
Step 4: 2-Oxoglutarate + Enzyme N6-(lipoyl)lysine => [Dihydrolipoyllysine-residue succinyltransferase] S-succinyldihydrolipoyllysine. 2-Oxoglutarate + Thiamin diphosphate <=> 3-Carboxy-1-hydroxypropyl-ThPP + CO2 (R00621, EC 1.2.4.2). Catalysed by 2-oxoglutarate dehydrogenase E1 component: HUW51_12800. Then: 3-Carboxy-1-hydroxypropyl-ThPP + Enzyme N6-(lipoyl)lysine <=> [Dihydrolipoyllysine-residue succinyltransferase] S-succinyldihydrolipoyllysine + Thiamin diphosphate (R03316, EC 1.2.4.2). Catalysed by 2-oxoglutarate dehydrogenase E1 component: HUW51_12800. Alternatively: 2-Oxoglutarate + Enzyme N6-(lipoyl)lysine <=> [Dihydrolipoyllysine-residue succinyltransferase] S-succinyldihydrolipoyllysine + CO2 (R01700, EC 1.2.4.2). Catalysed by 2-oxoglutarate dehydrogenase E1 component: HUW51_12800.
Step 5: [Dihydrolipoyllysine-residue succinyltransferase] S-succinyldihydrolipoyllysine => Succinyl-CoA + Enzyme N6-(dihydrolipoyl)lysine. Succinyl-CoA + Enzyme N6-(dihydrolipoyl)lysine <=> CoA + [Dihydrolipoyllysine-residue succinyltransferase] S-succinyldihydrolipoyllysine (R02570, EC 2.3.1.61). Catalysed by 2-oxoglutarate dehydrogenase E2 component (dihydrolipoamide succinyltransferase): HUW51_04100, odhB (HUW51_12795).
Step 6: Enzyme N6-(dihydrolipoyl)lysine => Enzyme N6-(lipoyl)lysine. Enzyme N6-(dihydrolipoyl)lysine + NAD+ <=> Enzyme N6-(lipoyl)lysine + NADH + H+ (R07618, EC 1.8.1.4). Catalysed by dihydrolipoyl dehydrogenase: lpdA (HUW51_02295), lpdA (HUW51_12785).
Step 7: Succinyl-CoA <=> Succinate. ATP + Succinate + CoA <=> ADP + Orthophosphate + Succinyl-CoA (R00405, EC 6.2.1.5). Catalysed by succinyl-CoA synthetase alpha subunit: sucD (HUW51_23785); succinyl-CoA synthetase beta subunit: sucC (HUW51_16790).
Step 8: Succinate <=> Fumarate. Quinone + Succinate <=> Hydroquinone + Fumarate (R02164, EC 1.3.5.1). Catalysed by succinate dehydrogenase flavoprotein subunit: HUW51_01340; succinate dehydrogenase iron-sulfur subunit: HUW51_01345; succinate dehydrogenase cytochrome b subunit: HUW51_01335.
Step 9: Fumarate <=> (S)-Malate. (S)-Malate <=> Fumarate + H2O (R01082, EC 4.2.1.2). Catalysed by fumarate hydratase, class II: fumC (HUW51_08190).
Step 10: (S)-Malate => Oxaloacetate. (S)-Malate + NAD+ <=> Oxaloacetate + NADH + H+ (R00342, EC 1.1.1.37). Catalysed by malate dehydrogenase: mdh (HUW51_06375). Alternatively: (S)-Malate + Quinone <=> Oxaloacetate + Hydroquinone (R00361, EC 1.1.5.4). Catalysed by malate dehydrogenase (quinone): HUW51_23195.

[Reaction sequence 4]
Step 1: Glycine + Lipoylprotein <=> [Protein]-S8-aminomethyldihydrolipoyllysine + CO2 (R03425, EC 1.4.4.2). Catalysed by glycine cleavage system P protein (glycine dehydrogenase): gcvP (HUW51_24410).
Step 2: [Protein]-S8-aminomethyldihydrolipoyllysine + Tetrahydrofolate <=> Dihydrolipoylprotein + 5,10-Methylenetetrahydrofolate + Ammonia (R04125, EC 2.1.2.10). Catalysed by glycine cleavage system T protein (aminomethyltransferase): gcvT (HUW51_19980).
Step 3: Dihydrolipoylprotein => Lipoylprotein. Dihydrolipoylprotein + NAD+ <=> Lipoylprotein + NADH + H+ (R03815, EC 1.8.1.4). Catalysed by dihydrolipoyl dehydrogenase: lpdA.
Step 4: From the substrate of step 2: Glycine + Tetrahydrofolate => Ammonia + 5,10-Methylenetetrahydrofolate. Glycine + Tetrahydrofolate + NAD+ <=> 5,10-Methylenetetrahydrofolate + Ammonia + CO2 + NADH + H+ (R01221, EC 1.4.1.27). Catalysed by glycine cleavage system P protein (glycine dehydrogenase): gcvP; dihydrolipoyl dehydrogenase: lpdA; glycine cleavage system T protein (aminomethyltransferase): gcvT; glycine cleavage system H protein: gcvH (HUW51_02835).

[Reaction sequence 5]
Step 1: Acetyl-CoA <=> Acetyl phosphate. Acetyl-CoA + Orthophosphate <=> CoA + Acetyl phosphate (R00230, EC 2.3.1.8). Catalysed by phosphate acetyltransferase: pta (HUW51_11000).
Step 2: Acetyl phosphate <=> Acetate. ATP + Acetate <=> ADP + Acetyl phosphate (R00315, EC 2.7.2.1). Catalysed by acetate kinase: HUW51_11005.

[Reaction sequence 6 (genes listed for only part of it)]
Step 1: D-Gluconic acid => 2-Dehydro-3-deoxy-D-gluconate. Reaction R01538. No gene is listed for this step.
Step 2: 2-Dehydro-3-deoxy-D-gluconate => 2-Dehydro-3-deoxy-6-phospho-D-gluconate. ATP + 2-Dehydro-3-deoxy-D-gluconate <=> ADP + 2-Dehydro-3-deoxy-6-phospho-D-gluconate (R01541, EC 2.7.1.45). Catalysed by 2-dehydro-3-deoxygluconokinase: HUW51_10000.
Step 3: 2-Dehydro-3-deoxy-6-phospho-D-gluconate <=> D-Glyceraldehyde 3-phosphate + Pyruvate (R05605, EC 4.1.2.14). Catalysed by 2-dehydro-3-deoxyphosphogluconate aldolase / (4S)-4-hydroxy-2-oxoglutarate aldolase: HUW51_08755, HUW51_10005.
Step 4: D-Glyceraldehyde 3-phosphate <=> 3-Phospho-D-glyceroyl phosphate. Reaction R01061 (gap), as in step 6 of reaction sequence 2.
Step 5: 3-Phospho-D-glyceroyl phosphate <=> 3-Phospho-D-glycerate. Reaction R01512 (HUW51_23300), as in step 7 of reaction sequence 2.

[Reaction sequence 7]
Step 1: Propanoyl-CoA => (S)-Methylmalonyl-CoA. ATP + Propanoyl-CoA + HCO3- <=> ADP + Orthophosphate + (S)-Methylmalonyl-CoA (R01859, EC 6.4.1.3). Catalysed by propionyl-CoA carboxylase beta subunit: HUW51_15600.
Step 2: (S)-Methylmalonyl-CoA => (R)-Methylmalonyl-CoA. (R)-Methylmalonyl-CoA <=> (S)-Methylmalonyl-CoA (R02765, EC 5.1.99.1). Catalysed by methylmalonyl-CoA/ethylmalonyl-CoA epimerase: mce (HUW51_19815).
Step 3: (R)-Methylmalonyl-CoA <=> Succinyl-CoA (R00833, EC 5.4.99.2). Catalysed by methylmalonyl-CoA mutase: HUW51_03835, scpA (HUW51_03845).

[Reaction sequence 8 (genes listed for only part of it)]
Step 1: 3-Phospho-D-glycerate => 3-Phosphonooxypyruvate. 3-Phospho-D-glycerate + NAD+ <=> 3-Phosphonooxypyruvate + NADH + H+ (R01513, EC 1.1.1.95). Catalysed by D-3-phosphoglycerate dehydrogenase / 2-oxoglutarate reductase: HUW51_05865, serA (HUW51_14315), HUW51_20730.
Step 2: 3-Phosphonooxypyruvate => O-Phospho-L-serine. O-Phospho-L-serine + 2-Oxoglutarate <=> 3-Phosphonooxypyruvate + L-Glutamate (R04173, EC 2.6.1.52). Catalysed by phosphoserine aminotransferase: HUW51_14310, HUW51_20160.
Step 3: O-Phospho-L-serine => L-Serine. Reaction R00582. No gene is listed for this step.

[Reaction sequence 9 (genes listed for only part of it)]
Step 1: Phosphoenolpyruvate => Oxaloacetate. Orthophosphate + Oxaloacetate <=> H2O + Phosphoenolpyruvate + CO2 (R00345, EC 4.1.1.31). Catalysed by phosphoenolpyruvate carboxylase: HUW51_21230.
Step 2: Oxaloacetate <=> (S)-Malate. Reaction R00343. No gene is listed for this step.
Step 3: (S)-Malate <=> Pyruvate + CO2. (S)-Malate + NADP+ <=> Pyruvate + CO2 + NADPH + H+ (R00216, EC 1.1.1.40). Catalysed by malate dehydrogenase (oxaloacetate-decarboxylating)(NADP+): HUW51_02820.
Step 4: Pyruvate => Phosphoenolpyruvate. Reaction R00206. No gene is listed for this step.

[Further reactions]
  Acetyl-CoA => Malonyl-CoA. ATP + Acetyl-CoA + HCO3- <=> ADP + Orthophosphate + Malonyl-CoA (R00742, EC 6.4.1.2). Catalysed by acetyl-CoA carboxylase, biotin carboxylase subunit: accC (HUW51_20675), HUW51_20895; acetyl-CoA carboxylase carboxyl transferase subunit alpha: HUW51_21985; acetyl-CoA carboxylase carboxyl transferase subunit beta: HUW51_10320; acetyl-CoA carboxylase biotin carboxyl carrier protein: accB (HUW51_20680).
  Crotonoyl-CoA <=> (S)-3-Hydroxybutanoyl-CoA. (S)-3-Hydroxybutanoyl-CoA <=> Crotonoyl-CoA + H2O (R03026, EC 4.2.1.150). Catalysed by short-chain-enoyl-CoA hydratase: HUW51_02765.
  (S)-3-Hydroxybutanoyl-CoA <=> Acetoacetyl-CoA. (S)-3-Hydroxybutanoyl-CoA + NAD+ <=> Acetoacetyl-CoA + NADH + H+ (R01975, EC 1.1.1.35). Catalysed by 3-hydroxyacyl-CoA dehydrogenase: HUW51_11435.
  Acetoacetyl-CoA <=> Acetyl-CoA. 2 Acetyl-CoA <=> CoA + Acetoacetyl-CoA (R00238, EC 2.3.1.9). Catalysed by acetyl-CoA C-acetyltransferase: HUW51_22925.
  (2S)-Ethylmalonyl-CoA <=> (2R)-Ethylmalonyl-CoA (R09979, EC 5.1.99.1). Catalysed by methylmalonyl-CoA/ethylmalonyl-CoA epimerase: mce.
  D-Erythrose 4-phosphate + Glycerone phosphate => Sedoheptulose 1,7-bisphosphate. Sedoheptulose 1,7-bisphosphate <=> Glycerone phosphate + D-Erythrose 4-phosphate (R01829, EC 4.1.2.13). Catalysed by fructose-bisphosphate aldolase, class II: fbaA.
  Hydrogen peroxide => Oxygen. 2 Hydrogen peroxide <=> Oxygen + 2 H2O (R00009, EC 1.11.1.6). Catalysed by catalase: HUW51_05475, HUW51_07560.
  Glycine => L-Serine. 5,10-Methylenetetrahydrofolate + Glycine + H2O <=> Tetrahydrofolate + L-Serine (R00945, EC 2.1.2.1). Catalysed by glycine hydroxymethyltransferase: HUW51_07625.
  Coenzyme M 7-mercaptoheptanoylthreonine-phosphate heterodisulfide => Coenzyme B + Coenzyme M. Coenzyme M 7-mercaptoheptanoylthreonine-phosphate heterodisulfide + Dihydromethanophenazine <=> Coenzyme B + Coenzyme M + Methanophenazine (R04540, EC 1.8.98.1). Catalysed by heterodisulfide reductase subunit D: HUW51_07595.
  Acetate => Acetyl-CoA. ATP + Acetate + CoA <=> AMP + Diphosphate + Acetyl-CoA (R00235, EC 6.2.1.1). Catalysed by acetyl-CoA synthetase: acs (HUW51_19920).
  10-Formyltetrahydrofolate => 5,10-Methenyltetrahydrofolate. 5,10-Methenyltetrahydrofolate + H2O <=> 10-Formyltetrahydrofolate + H+ (R01655, EC 3.5.4.9). Catalysed by methylenetetrahydrofolate dehydrogenase (NADP+) / methenyltetrahydrofolate cyclohydrolase: HUW51_23250.
  5,10-Methenyltetrahydrofolate => 5,10-Methylenetetrahydrofolate. 5,10-Methylenetetrahydrofolate + NADP+ <=> 5,10-Methenyltetrahydrofolate + NADPH (R01220, EC 1.5.1.5). Catalysed by methylenetetrahydrofolate dehydrogenase (NADP+) / methenyltetrahydrofolate cyclohydrolase: HUW51_23250.
  5,10-Methylenetetrahydrofolate => 5-Methyltetrahydrofolate. 5-Methyltetrahydrofolate + NAD+ <=> 5,10-Methylenetetrahydrofolate + NADH + H+ (R07168, EC 1.5.1.54). Catalysed by methylenetetrahydrofolate reductase (NADH): metF (HUW51_09675).
  Propanoyl-CoA => Propenoyl-CoA. Electron-transferring flavoprotein + Propanoyl-CoA <=> Reduced electron-transferring flavoprotein + Propenoyl-CoA (R04432, EC 1.3.8.1). Catalysed by butyryl-CoA dehydrogenase: HUW51_10615.
  D-Ribulose 5-phosphate + Formaldehyde <=> D-arabino-Hex-3-ulose 6-phosphate (R05338, EC 4.1.2.43). Catalysed by 3-hexulose-6-phosphate synthase: HUW51_20280.
  D-Ribose 5-phosphate <=> 5-Phospho-alpha-D-ribose 1-diphosphate. ATP + D-Ribose 5-phosphate <=> AMP + 5-Phospho-alpha-D-ribose 1-diphosphate (R01049, EC 2.7.6.1). Catalysed by ribose-phosphate pyrophosphokinase: HUW51_14860.
  2-Oxoglutarate <=> L-Glutamate. L-Glutamate + NADP+ + H2O <=> 2-Oxoglutarate + Ammonia + NADPH + H+ (R00248, EC 1.4.1.3). Catalysed by glutamate dehydrogenase (NAD(P)+): HUW51_04315.
  (Z)-But-2-ene-1,2,3-tricarboxylate <=> (2S,3R)-3-Hydroxybutane-1,2,3-tricarboxylate. (2S,3R)-3-Hydroxybutane-1,2,3-tricarboxylate <=> (Z)-But-2-ene-1,2,3-tricarboxylate + H2O (R04425, EC 4.2.1.99). Catalysed by aconitate hydratase A / 2-methylisocitrate dehydratase: HUW51_01295.
  Pyruvate => Acetyl-CoA. Pyruvate + CoA + NAD+ <=> Acetyl-CoA + CO2 + NADH + H+ (R00209, EC 1.2.1.104). Catalysed by pyruvate dehydrogenase E1 component subunit alpha: pdhA (HUW51_07345); pyruvate dehydrogenase E1 component subunit beta: HUW51_20570; dihydrolipoyl dehydrogenase: lpdA; pyruvate dehydrogenase E2 component (dihydrolipoyllysine-residue acetyltransferase): HUW51_18015.
  Butanoyl-CoA => Crotonoyl-CoA. Butanoyl-CoA + FAD <=> FADH2 + Crotonoyl-CoA (R01175, EC 1.3.8.1). Catalysed by butyryl-CoA dehydrogenase: HUW51_10615.
  (S)-3-Hydroxybutanoyl-CoA <=> Acetoacetyl-CoA. (S)-3-Hydroxybutanoyl-CoA + NADP+ <=> Acetoacetyl-CoA + NADPH + H+ (R01976, EC 1.1.1.157). Catalysed by 3-hydroxybutyryl-CoA dehydrogenase: HUW51_19765.
  2-Oxoglutarate => Succinyl-CoA. 2-Oxoglutarate + CoA + NAD+ <=> Succinyl-CoA + CO2 + NADH + H+ (R08549, EC 1.2.1.105). Catalysed by 2-oxoglutarate dehydrogenase E1 component: HUW51_12800; dihydrolipoyl dehydrogenase: lpdA; 2-oxoglutarate dehydrogenase E2 component (dihydrolipoamide succinyltransferase): HUW51_04100, odhB.
  alpha-D-Glucose 6-phosphate <=> beta-D-Fructose 6-phosphate (R02740, EC 5.3.1.9). Catalysed by glucose-6-phosphate isomerase: pgi.
  L-Serine => Ammonia + Pyruvate. L-Serine <=> Pyruvate + Ammonia (R00220, EC 4.3.1.17, 4.3.1.19). Catalysed by L-serine dehydratase: sdaAA (HUW51_01540), sdaAB (HUW51_21330); threonine dehydratase: ilvA (HUW51_07070).
  D-Gluconic acid => 6-Phospho-D-gluconate. ATP + D-Gluconic acid <=> ADP + 6-Phospho-D-gluconate (R01737, EC 2.7.1.12). Catalysed by gluconokinase: HUW51_09270.
  Links beta-D-Glucose and D-Glucono-1,5-lactone. beta-D-Glucose + NAD+ <=> D-Glucono-1,5-lactone + NADH + H+ (R01520, EC 1.1.1.47). Catalysed by glucose 1-dehydrogenase: HUW51_02565.
  D-Glucono-1,5-lactone => D-Gluconic acid. D-Glucono-1,5-lactone + H2O <=> D-Gluconic acid (R01519, EC 3.1.1.17). Catalysed by gluconolactonase: HUW51_19165, HUW51_19650, HUW51_23765.
  Links beta-D-Glucose and D-Glucono-1,5-lactone. beta-D-Glucose + NADP+ <=> D-Glucono-1,5-lactone + NADPH + H+ (R01521, EC 1.1.1.47). Catalysed by glucose 1-dehydrogenase: HUW51_02565.

Name of this pathway: Carbon metabolism - Adhaeribacter swui
KEGG pathway aswu01200
Class: Pathway map

Carbon metabolism is the most basic aspect of life. This map presents an overall view of central carbon metabolism, where the number of carbons is shown for each compound denoted by a circle, excluding a cofactor (CoA, CoM, THF, or THMPT) that is replaced by an asterisk. The map contains carbon utilization pathways of glycolysis (map00010), pentose phosphate pathway (map00030), and citrate cycle (map00020), and six known carbon fixation pathways (map00710 and map00720) as well as some pathways of methane metabolism (map00680). The six carbon fixation pathways are: (1) reductive pentose phosphate cycle (Calvin cycle) in plants and cyanobacteria that perform oxygenic photosynthesis, (2) reductive citrate cycle in photosynthetic green sulfur bacteria and some chemolithoautotrophs, (3) 3-hydroxypropionate bi-cycle in photosynthetic green nonsulfur bacteria, two variants of 4-hydroxybutyrate pathways in Crenarchaeota called (4) hydroxypropionate-hydroxybutyrate cycle and (5) dicarboxylate-hydroxybutyrate cycle, and (6) reductive acetyl-CoA pathway in methanogenic bacteria.

[Modules complete in this genome]
  Citrate cycle, first carbon oxidation, oxaloacetate => 2-oxoglutarate (M00010)
  Citrate cycle, second carbon oxidation, 2-oxoglutarate => oxaloacetate (M00011)
  Glycolysis, core module involving three-carbon compounds (M00002)
  Pentose phosphate pathway (Pentose phosphate cycle) (M00004)
  PRPP biosynthesis, ribose-5P => PRPP (M00005)
  Pentose phosphate pathway, oxidative phase, glucose-6P => ribulose-5P (M00006)
  Glycolysis (Embden-Meyerhof pathway), glucose => pyruvate (M00001)
  Pentose phosphate pathway, non-oxidative phase, fructose-6P => ribose-5P (M00007)
  Citrate cycle (TCA cycle, Krebs cycle) (M00009)
  Glycine cleavage system (M00621)
  Phosphate acetyltransferase-acetate kinase pathway, acetyl-CoA => acetate (M00579)
  CAM (Crassulacean acid metabolism), dark (M00168)
  Pyruvate oxidation, pyruvate => acetyl-CoA (M00307)
